# 2-Oxocarboxylic acid metabolism - Baudoinia panamericana
KEGG pathway bcom01210
Organism: Baudoinia panamericana (Eukaryotes > Fungi > Ascomycetes > Dothideomycetes)
Derived from the reference map by orthology, which does not show that the pathway is active here.
Only part of this genome's gene assignments is listed here.
Class: Pathway map

[Valine/isoleucine biosynthesis, pyruvate => valine / 2-oxobutanoate => isoleucine (module M00019, complete in this genome)]
1) Pyruvate => (S)-2-Acetolactate. (S)-2-Acetolactate + CO2 <=> 2 Pyruvate (R00226, EC 2.2.1.6). Catalysed by acetolactate synthase I/II/III large subunit: BAUCODRAFT_76975; acetolactate synthase I/III small subunit: BAUCODRAFT_68862.
2) (S)-2-Acetolactate <=> 3-Hydroxy-3-methyl-2-oxobutanoic acid (R05071, EC 1.1.1.86). Catalysed by ketol-acid reductoisomerase: BAUCODRAFT_97546.
3) 3-Hydroxy-3-methyl-2-oxobutanoic acid => (R)-2,3-Dihydroxy-3-methylbutanoate. (R)-2,3-Dihydroxy-3-methylbutanoate + NADP+ <=> 3-Hydroxy-3-methyl-2-oxobutanoic acid + NADPH + H+ (R04440, EC 1.1.1.86). Catalysed by ketol-acid reductoisomerase: BAUCODRAFT_97546.
Alternative to steps 2-3: (S)-2-Acetolactate => (R)-2,3-Dihydroxy-3-methylbutanoate. (R)-2,3-Dihydroxy-3-methylbutanoate + NADP+ <=> (S)-2-Acetolactate + NADPH + H+ (R04439, EC 1.1.1.86). Catalysed by ketol-acid reductoisomerase: BAUCODRAFT_97546.
4) (R)-2,3-Dihydroxy-3-methylbutanoate => 3-Methyl-2-oxobutanoic acid. (R)-2,3-Dihydroxy-3-methylbutanoate <=> 3-Methyl-2-oxobutanoic acid + H2O (R04441, EC 4.2.1.9). Catalysed by dihydroxy-acid dehydratase: BAUCODRAFT_129421, BAUCODRAFT_340119.
5) 3-Methyl-2-oxobutanoic acid <=> L-Valine. L-Valine + 2-Oxoglutarate <=> 3-Methyl-2-oxobutanoic acid + L-Glutamate (R01214, EC 2.6.1.42). Catalysed by branched-chain amino acid aminotransferase: BAUCODRAFT_33388, BAUCODRAFT_39252, BAUCODRAFT_60927.
6) New starting compound: 2-Oxobutanoate => (S)-2-Aceto-2-hydroxybutanoate. Pyruvate + 2-Oxobutanoate <=> (S)-2-Aceto-2-hydroxybutanoate + CO2 (R08648, EC 2.2.1.6). Catalysed by acetolactate synthase I/II/III large subunit: BAUCODRAFT_76975; acetolactate synthase I/III small subunit: BAUCODRAFT_68862.
7) (S)-2-Aceto-2-hydroxybutanoate <=> (R)-3-Hydroxy-3-methyl-2-oxopentanoate (R05069, EC 1.1.1.86). Catalysed by ketol-acid reductoisomerase: BAUCODRAFT_97546.
8) (R)-3-Hydroxy-3-methyl-2-oxopentanoate => (R)-2,3-Dihydroxy-3-methylpentanoate. (R)-2,3-Dihydroxy-3-methylpentanoate + NADP+ <=> (R)-3-Hydroxy-3-methyl-2-oxopentanoate + NADPH + H+ (R05068, EC 1.1.1.86). Catalysed by ketol-acid reductoisomerase: BAUCODRAFT_97546.
9) (R)-2,3-Dihydroxy-3-methylpentanoate => (S)-3-Methyl-2-oxopentanoic acid. (R)-2,3-Dihydroxy-3-methylpentanoate <=> (S)-3-Methyl-2-oxopentanoic acid + H2O (R05070, EC 4.2.1.9). Catalysed by dihydroxy-acid dehydratase: BAUCODRAFT_129421, BAUCODRAFT_340119.
10) (S)-3-Methyl-2-oxopentanoic acid <=> L-Isoleucine. L-Isoleucine + 2-Oxoglutarate <=> (S)-3-Methyl-2-oxopentanoic acid + L-Glutamate (R02199, EC 2.6.1.42). Catalysed by branched-chain amino acid aminotransferase: BAUCODRAFT_33388, BAUCODRAFT_39252, BAUCODRAFT_60927.

[Citrate cycle, first carbon oxidation, oxaloacetate => 2-oxoglutarate (module M00010, complete in this genome)]
1) Oxaloacetate + Acetyl-CoA => Citrate. Citrate + CoA <=> Acetyl-CoA + H2O + Oxaloacetate (R00351, EC 2.3.3.1). Catalysed by citrate synthase: BAUCODRAFT_34097.
2) Citrate => Isocitrate. Citrate <=> cis-Aconitate + H2O (R01325, EC 4.2.1.3). Catalysed by aconitate hydratase: BAUCODRAFT_63400. Then: Isocitrate <=> cis-Aconitate + H2O (R01900, EC 4.2.1.3). Catalysed by aconitate hydratase: BAUCODRAFT_63400. Alternatively: Citrate <=> Isocitrate (R01324, EC 4.2.1.3). Catalysed by aconitate hydratase: BAUCODRAFT_63400.
3) Isocitrate => 2-Oxoglutarate. Isocitrate + NADP+ <=> Oxalosuccinate + NADPH + H+ (R01899, EC 1.1.1.42). Catalysed by isocitrate dehydrogenase: BAUCODRAFT_78276. Then: Oxalosuccinate <=> 2-Oxoglutarate + CO2 (R00268, EC 1.1.1.42). Catalysed by isocitrate dehydrogenase: BAUCODRAFT_78276. Alternatively: Isocitrate + NADP+ <=> 2-Oxoglutarate + CO2 + NADPH + H+ (R00267, EC 1.1.1.42). Catalysed by isocitrate dehydrogenase: BAUCODRAFT_78276. Alternatively: Isocitrate + NAD+ <=> 2-Oxoglutarate + CO2 + NADH + H+ (R00709, EC 1.1.1.41). Catalysed by isocitrate dehydrogenase (NAD+): BAUCODRAFT_152518, BAUCODRAFT_69369.

[Leucine biosynthesis, 2-oxoisovalerate => 2-oxoisocaproate (module M00432, complete in this genome)]
1) 3-Methyl-2-oxobutanoic acid + Acetyl-CoA => alpha-Isopropylmalate. alpha-Isopropylmalate + CoA <=> Acetyl-CoA + 3-Methyl-2-oxobutanoic acid + H2O (R01213, EC 2.3.3.13). Catalysed by 2-isopropylmalate synthase: BAUCODRAFT_569579.
2) alpha-Isopropylmalate => (2R,3S)-3-Isopropylmalate. alpha-Isopropylmalate <=> 2-Isopropylmaleate + H2O (R03968, EC 4.2.1.33). Catalysed by 3-isopropylmalate dehydratase: BAUCODRAFT_245692. Then: (2R,3S)-3-Isopropylmalate <=> 2-Isopropylmaleate + H2O (R04001, EC 4.2.1.33). Catalysed by 3-isopropylmalate dehydratase: BAUCODRAFT_245692.
3) (2R,3S)-3-Isopropylmalate => 4-Methyl-2-oxopentanoate. (2R,3S)-3-Isopropylmalate + NAD+ <=> (2S)-2-Isopropyl-3-oxosuccinate + NADH + H+ (R04426, EC 1.1.1.85). Catalysed by 3-isopropylmalate dehydrogenase: BAUCODRAFT_28747, BAUCODRAFT_38309. Then: 4-Methyl-2-oxopentanoate + CO2 <=> (2S)-2-Isopropyl-3-oxosuccinate (R01652). Non-enzymatic.

[Lysine biosynthesis, 2-oxoglutarate => 2-oxoadipate (module M00433, complete in this genome)]
1) 2-Oxoglutarate + Acetyl-CoA => (R)-2-Hydroxybutane-1,2,4-tricarboxylate. Acetyl-CoA + H2O + 2-Oxoglutarate <=> (R)-2-Hydroxybutane-1,2,4-tricarboxylate + CoA (R00271, EC 2.3.3.14). Catalysed by homocitrate synthase: BAUCODRAFT_39689.
2) (R)-2-Hydroxybutane-1,2,4-tricarboxylate => (Z)-But-1-ene-1,2,4-tricarboxylate. Reaction R03444.
3) (Z)-But-1-ene-1,2,4-tricarboxylate => Homoisocitrate. Homoisocitrate <=> (Z)-But-1-ene-1,2,4-tricarboxylate + H2O (R04371, EC 4.2.1.36). Catalysed by homoaconitate hydratase: BAUCODRAFT_34146.
4) Homoisocitrate => 2-Oxoadipate. Homoisocitrate + NAD+ <=> 2-Oxoadipate + CO2 + NADH + H+ (R01934, EC 1.1.1.87). Catalysed by homoisocitrate dehydrogenase: BAUCODRAFT_73623.

[Ornithine biosynthesis, glutamate => ornithine (module M00028, partly present)]
1) L-Glutamate => N-Acetyl-L-glutamate. Acetyl-CoA + L-Glutamate <=> CoA + N-Acetyl-L-glutamate (R00259, EC 2.3.1.1). Catalysed by amino-acid N-acetyltransferase: BAUCODRAFT_76280; glutamate N-acetyltransferase / amino-acid N-acetyltransferase: BAUCODRAFT_106769.
2) N-Acetyl-L-glutamate => N-Acetyl-L-glutamate 5-phosphate. Reaction R02649.
3) N-Acetyl-L-glutamate 5-phosphate => N-Acetyl-L-glutamate 5-semialdehyde. Reaction R03443.
4) N-Acetyl-L-glutamate 5-semialdehyde => N-Acetylornithine. N-Acetylornithine + 2-Oxoglutarate <=> N-Acetyl-L-glutamate 5-semialdehyde + L-Glutamate (R02283, EC 2.6.1.11). Catalysed by acetylornithine aminotransferase: BAUCODRAFT_72369.
5) N-Acetylornithine => L-Ornithine. N-Acetylornithine + H2O <=> Acetate + L-Ornithine (R00669, EC 3.5.1.16). Catalysed by acetylornithine deacetylase: BAUCODRAFT_152671. Alternatively: N-Acetylornithine + L-Glutamate <=> L-Ornithine + N-Acetyl-L-glutamate (R02282, EC 2.3.1.35). Catalysed by glutamate N-acetyltransferase / amino-acid N-acetyltransferase: BAUCODRAFT_106769.

[Further reactions]
D-erythro-3-Methylmalate => 2-Oxobutanoate. 2-Oxobutanoate + CO2 + NADH + H+ <=> D-erythro-3-Methylmalate + NAD+ (R00994, EC 1.1.1.85). Catalysed by 3-isopropylmalate dehydrogenase: BAUCODRAFT_28747, BAUCODRAFT_38309.
L-Aspartate => 4-Phospho-L-aspartate. ATP + L-Aspartate <=> ADP + 4-Phospho-L-aspartate (R00480, EC 2.7.2.4). Catalysed by aspartate kinase: BAUCODRAFT_147727.
4-Phospho-L-aspartate => L-Aspartate 4-semialdehyde. L-Aspartate 4-semialdehyde + Orthophosphate + NADP+ <=> 4-Phospho-L-aspartate + NADPH + H+ (R02291, EC 1.2.1.11). Catalysed by aspartate-semialdehyde dehydrogenase: BAUCODRAFT_86008.
2-Oxoglutarate <=> L-Glutamate. L-Alanine + 2-Oxoglutarate <=> Pyruvate + L-Glutamate (R00258, EC 2.6.1.2). Catalysed by alanine transaminase: BAUCODRAFT_63743.
Links 2-Oxoglutarate + L-Phenylalanine and L-Glutamate + Phenylpyruvate. L-Phenylalanine + 2-Oxoglutarate <=> Phenylpyruvate + L-Glutamate (R00694, EC 2.6.1.1, 2.6.1.5, 2.6.1.57). Catalysed by aromatic amino acid aminotransferase I / 2-aminoadipate transaminase: BAUCODRAFT_578314; aspartate aminotransferase, cytoplasmic: BAUCODRAFT_26640; aspartate aminotransferase, mitochondrial: BAUCODRAFT_33868.
Links 2-Oxoglutarate + L-Tyrosine and L-Glutamate + 3-(4-Hydroxyphenyl)pyruvate. L-Tyrosine + 2-Oxoglutarate <=> 3-(4-Hydroxyphenyl)pyruvate + L-Glutamate (R00734, EC 2.6.1.1, 2.6.1.5, 2.6.1.57). Catalysed by aromatic amino acid aminotransferase I / 2-aminoadipate transaminase: BAUCODRAFT_578314; aspartate aminotransferase, cytoplasmic: BAUCODRAFT_26640; aspartate aminotransferase, mitochondrial: BAUCODRAFT_33868.
2-Oxoglutarate => Succinyl-CoA. 2-Oxoglutarate + CoA + NAD+ <=> Succinyl-CoA + CO2 + NADH + H+ (R08549, EC 1.2.1.105). Catalysed by 2-oxoglutarate dehydrogenase E1 component: BAUCODRAFT_32342; dihydrolipoyl dehydrogenase: BAUCODRAFT_576792; 2-oxoglutarate dehydrogenase E2 component (dihydrolipoamide succinyltransferase): BAUCODRAFT_30005.
Homoisocitrate => Oxaloglutarate. Homoisocitrate + NAD+ <=> Oxaloglutarate + NADH + H+ (R04862, EC 1.1.1.87). Catalysed by homoisocitrate dehydrogenase: BAUCODRAFT_73623.
Oxaloglutarate => 2-Oxoadipate. Oxaloglutarate <=> 2-Oxoadipate + CO2 (R01936, EC 1.1.1.87). Catalysed by homoisocitrate dehydrogenase: BAUCODRAFT_73623.
2-Oxoadipate => Glutaryl-CoA. 2-Oxoadipate + CoA + NAD+ <=> Glutaryl-CoA + CO2 + NADH + H+ (R01933, EC 1.2.1.-). Catalysed by dihydrolipoyl dehydrogenase: BAUCODRAFT_576792; 2-oxoglutarate dehydrogenase E2 component (dihydrolipoamide succinyltransferase): BAUCODRAFT_30005.
2-Oxoadipate <=> L-2-Aminoadipate. L-2-Aminoadipate + 2-Oxoglutarate <=> 2-Oxoadipate + L-Glutamate (R01939, EC 2.6.1.39). Catalysed by aromatic amino acid aminotransferase I / 2-aminoadipate transaminase: BAUCODRAFT_578314.
Pyruvate => Acetyl-CoA. Pyruvate + CoA + NAD+ <=> Acetyl-CoA + CO2 + NADH + H+ (R00209, EC 1.2.1.104). Catalysed by pyruvate dehydrogenase E1 component subunit alpha: BAUCODRAFT_31706; pyruvate dehydrogenase E1 component subunit beta: BAUCODRAFT_76950; dihydrolipoyl dehydrogenase: BAUCODRAFT_576792; pyruvate dehydrogenase E2 component (dihydrolipoyllysine-residue acetyltransferase): BAUCODRAFT_33972.
3-Methyl-2-oxobutanoic acid => 2-Methylpropanoyl-CoA. 3-Methyl-2-oxobutanoic acid + CoA + NAD+ <=> 2-Methylpropanoyl-CoA + CO2 + NADH + H+ (R01210, EC 1.2.1.25). Catalysed by 2-oxoisovalerate dehydrogenase E1 component subunit alpha: BAUCODRAFT_343182; 2-oxoisovalerate dehydrogenase E1 component subunit beta: BAUCODRAFT_345439; dihydrolipoyl dehydrogenase: BAUCODRAFT_576792; 2-oxoisovalerate dehydrogenase E2 component (dihydrolipoyl transacylase): BAUCODRAFT_194318.
2-Oxobutanoate <=> (S)-2-Aminobutanoate. (S)-2-Aminobutanoate + 2-Oxoglutarate <=> 2-Oxobutanoate + L-Glutamate (R10991, EC 2.6.1.42). Catalysed by branched-chain amino acid aminotransferase: BAUCODRAFT_33388, BAUCODRAFT_39252, BAUCODRAFT_60927.
(S)-3-Methyl-2-oxopentanoic acid => (S)-2-Methylbutanoyl-CoA. (S)-3-Methyl-2-oxopentanoic acid + CoA + NAD+ <=> (S)-2-Methylbutanoyl-CoA + CO2 + NADH + H+ (R03171, EC 1.2.1.25). Catalysed by 2-oxoisovalerate dehydrogenase E1 component subunit alpha: BAUCODRAFT_343182; 2-oxoisovalerate dehydrogenase E1 component subunit beta: BAUCODRAFT_345439; dihydrolipoyl dehydrogenase: BAUCODRAFT_576792; 2-oxoisovalerate dehydrogenase E2 component (dihydrolipoyl transacylase): BAUCODRAFT_194318.
Oxaloacetate <=> L-Aspartate. L-Aspartate + 2-Oxoglutarate <=> Oxaloacetate + L-Glutamate (R00355, EC 2.6.1.1). Catalysed by aspartate aminotransferase, cytoplasmic: BAUCODRAFT_26640; aspartate aminotransferase, mitochondrial: BAUCODRAFT_33868.
alpha-Isopropylmalate => (2R,3S)-3-Isopropylmalate. (2R,3S)-3-Isopropylmalate <=> alpha-Isopropylmalate (R10170, EC 4.2.1.33). Catalysed by 3-isopropylmalate dehydratase: BAUCODRAFT_245692.
(2R,3S)-3-Isopropylmalate => 4-Methyl-2-oxopentanoate. (2R,3S)-3-Isopropylmalate + NAD+ <=> 4-Methyl-2-oxopentanoate + CO2 + NADH + H+ (R10052, EC 1.1.1.85). Catalysed by 3-isopropylmalate dehydrogenase: BAUCODRAFT_28747, BAUCODRAFT_38309.
4-Methyl-2-oxopentanoate <=> L-Leucine. L-Leucine + 2-Oxoglutarate <=> 4-Methyl-2-oxopentanoate + L-Glutamate (R01090, EC 2.6.1.42). Catalysed by branched-chain amino acid aminotransferase: BAUCODRAFT_33388, BAUCODRAFT_39252, BAUCODRAFT_60927.
4-Methyl-2-oxopentanoate => 3-Methylbutanoyl-CoA. 4-Methyl-2-oxopentanoate + CoA + NAD+ <=> 3-Methylbutanoyl-CoA + CO2 + NADH + H+ (R01651, EC 1.2.1.25). Catalysed by 2-oxoisovalerate dehydrogenase E1 component subunit alpha: BAUCODRAFT_343182; 2-oxoisovalerate dehydrogenase E1 component subunit beta: BAUCODRAFT_345439; dihydrolipoyl dehydrogenase: BAUCODRAFT_576792; 2-oxoisovalerate dehydrogenase E2 component (dihydrolipoyl transacylase): BAUCODRAFT_194318.
L-Alanine <=> Pyruvate. L-Alanine + Glyoxylate <=> Pyruvate + Glycine (R00369, EC 2.6.1.44). Catalysed by alanine-glyoxylate transaminase / serine-glyoxylate transaminase / serine-pyruvate transaminase: BAUCODRAFT_33329.
Links 2-Oxo-5-methylthiopentanoic acid and Homomethionine. 2-Oxo-5-methylthiopentanoic acid + L-Amino acid <=> Homomethionine + 2-Oxo acid (R08622, EC 2.6.1.-). Catalysed by branched-chain amino acid aminotransferase: BAUCODRAFT_33388, BAUCODRAFT_39252, BAUCODRAFT_60927.
Links 2-Oxo-6-methylthiohexanoic acid and Dihomomethionine. 2-Oxo-6-methylthiohexanoic acid + L-Amino acid <=> Dihomomethionine + 2-Oxo acid (R08626, EC 2.6.1.-). Catalysed by branched-chain amino acid aminotransferase: BAUCODRAFT_33388, BAUCODRAFT_39252, BAUCODRAFT_60927.

[Modules complete in this genome]
Valine/isoleucine biosynthesis, pyruvate => valine / 2-oxobutanoate => isoleucine (M00019)
Citrate cycle, first carbon oxidation, oxaloacetate => 2-oxoglutarate (M00010)
Citrate cycle, second carbon oxidation, 2-oxoglutarate => oxaloacetate (M00011)
Lysine biosynthesis, 2-oxoglutarate => 2-oxoadipate (M00433)
Leucine biosynthesis, 2-oxoisovalerate => 2-oxoisocaproate (M00432)
Pyruvate oxidation, pyruvate => acetyl-CoA (M00307)
